Transport, extracellular in Fournierella massiliensis AM2
Subsystem of EMBL GEMs Fournierella massiliensis AM2, a genome-scale metabolic model of Fournierella massiliensis AM2. It holds 36 reactions and 17 genes.
The model file names no subsystems; reactions are grouped by the subsystem or pathway that their identifiers have in BiGG, VMH, KEGG or MetaCyc, so a group may be only a fragment of its pathway.

- Acetaldehyde [extracellular space] ⇌ Acetaldehyde [cytosol]. Acetaldehyde reversible transport, spontaneous (no gene).
- L-Alanine [extracellular space] + H+ [extracellular space] ⇌ L-Alanine [cytosol] + H+ [cytosol]. L alanine reversible transport via proton symport, encoded by ACESYO_RS01950 [WP_058962562_1] or WP_058963365.1 or WP_058964239.1 or WP_058965730.1.
- L-Alanine [extracellular space] + Sodium [extracellular space] → L-Alanine [cytosol] + Sodium [cytosol]. Alanine-Sodium symporter, encoded by ACESYO_RS01950 [WP_058962562_1].
- L-Arginine [extracellular space] ⇌ L-Arginine [cytosol]. ARGtiDF, encoded by WP_058963193.1.
- L-Aspartate [extracellular space] + 2 H+ [extracellular space] → L-Aspartate [cytosol] + 2 H+ [cytosol]. Aspartate transport via proton symport (2 H), encoded by ACESYO_RS16080 [WP_058963075_1].
- 1,5-Diaminopentane [cytosol] + H+ [extracellular space] + L-Lysine [extracellular space] → H+ [cytosol] + L-Lysine [cytosol] + 1,5-Diaminopentane [extracellular space]. Lysine/Cadaverine antiporter, encoded by WP_058964099.1.
- L-Lysine [extracellular space] ⇌ L-Lysine [cytosol]. LYStiDF, encoded by WP_058963193.1.
- Choline [extracellular space] + H+ [extracellular space] ⇌ Choline [cytosol] + H+ [cytosol]. Choline transport via proton symport, no gene assigned.
- Citrate [extracellular space] + H+ [extracellular space] → Citrate [cytosol] + H+ [cytosol]. Citrate reversible transport via symport, encoded by ACESYO_RS13425 [WP_058963922_1].
- CO2 [extracellular space] ⇌ CO2 [cytosol]. CO2 transporter via diffusion, spontaneous (no gene).
- H+ [extracellular space] + D-Lactate [extracellular space] ⇌ H+ [cytosol] + D-Lactate [cytosol]. D lactate transport via proton symport, no gene assigned.
- ATP [cytosol] + H2O [cytosol] + Deoxyribose [extracellular space] → ADP [cytosol] + H+ [cytosol] + Phosphate [cytosol] + Deoxyribose [cytosol]. Deoxyribose transport via ABC system, no gene assigned.
- Ethanolamine [extracellular space] ⇌ Ethanolamine [cytosol]. Ethanolamine transport via diffusion  extracellular, no gene assigned.
- Fumarate [extracellular space] + 2 H+ [extracellular space] → Fumarate [cytosol] + 2 H+ [cytosol]. Fumarate transport via proton symport (2 H), encoded by ACESYO_RS16080 [WP_058963075_1].
- Fumarate [extracellular space] + 3 H+ [extracellular space] → Fumarate [cytosol] + 3 H+ [cytosol]. Fumarate transport via proton symport (3 H), encoded by WP_058963209.1.
- Glycolate [extracellular space] + H+ [extracellular space] ⇌ Glycolate [cytosol] + H+ [cytosol]. Glycolate transport via proton symport, reversible, no gene assigned.
- Glycine [extracellular space] + H+ [extracellular space] ⇌ Glycine [cytosol] + H+ [cytosol]. Glycine reversible transport via proton symport, encoded by ACESYO_RS01950 [WP_058962562_1] or WP_058964239.1.
- H2O [extracellular space] ⇌ H2O [cytosol]. H2O transport via diffusion, spontaneous (no gene).
- H+ [extracellular space] + Potassium [extracellular space] → H+ [cytosol] + Potassium [cytosol]. Potassium reversible transport  via proton symport, encoded by ACESYO_RS03420 [WP_058962896_1] or WP_058963447.1.
- H+ [extracellular space] + L-Lactate [extracellular space] ⇌ H+ [cytosol] + L-Lactate [cytosol]. L lactate reversible transport via proton symport, no gene assigned.
- 2 H+ [extracellular space] + L-Malate [extracellular space] → 2 H+ [cytosol] + L-Malate [cytosol]. Malate transport via proton symport (2 H), encoded by ACESYO_RS16080 [WP_058963075_1].
- Sodium [cytosol] + H+ [extracellular space] → H+ [cytosol] + Sodium [extracellular space]. Sodium proton antiporter  HNA is 11, encoded by ACESYO_RS09150 [WP_058965522_1] or WP_058966816.1.
- Ammonium [extracellular space] ⇌ Ammonium [cytosol]. Ammonia reversible transport, encoded by WP_058965316.1 (can also be spontaneous).
- O2 [extracellular space] ⇌ O2 [cytosol]. O2 transport  diffusion, spontaneous (no gene).
- H+ [extracellular space] + Phosphate [extracellular space] ⇌ H+ [cytosol] + Phosphate [cytosol]. Phosphate reversible transport via symport, encoded by ACESYO_RS03435 [WP_058962899_1].
- H+ [extracellular space] + (R)-Pantothenate [extracellular space] ⇌ H+ [cytosol] + (R)-Pantothenate [cytosol]. Pantothenate reversible transport via proton symport, no gene assigned.
- H+ [extracellular space] + Putrescine [extracellular space] → H+ [cytosol] + Putrescine [cytosol]. Putrescine transport in via proton symport, reversible, no gene assigned.
- Ornithine [cytosol] + Putrescine [extracellular space] ⇌ Putrescine [cytosol] + Ornithine [extracellular space]. Putrescine/ornithine antiporter, encoded by WP_058963193.1.
- Ornithine [extracellular space] ⇌ Ornithine [cytosol]. Ornithine transport via diffusion, encoded by WP_058963193.1.
- Pyridoxine [extracellular space] ⇌ Pyridoxine [cytosol]. Pyridoxine transport via diffusion, no gene assigned.
- 2 Sodium [extracellular space] + Sulfate [extracellular space] → 2 Sodium [cytosol] + Sulfate [cytosol]. SO4t4 2, encoded by WP_058965928.1.
- Spermidine [cytosol] + H+ [extracellular space] → H+ [cytosol] + Spermidine [extracellular space]. Spermidine transport out via proton antiport, no gene assigned.
- 2 H+ [extracellular space] + Succinate [extracellular space] → 2 H+ [cytosol] + Succinate [cytosol]. Succinate transport via proton symport (2 H), encoded by ACESYO_RS16080 [WP_058963075_1].
- H+ [extracellular space] + Thiamin [extracellular space] → H+ [cytosol] + Thiamin [cytosol]. Thiamine transport in via proton symport, no gene assigned.
- Uracil [extracellular space] ⇌ Uracil [cytosol]. Uracil transport via facilated diffusion, encoded by WP_058964371.1.
- Urea [extracellular space] ⇌ Urea [cytosol]. Urea transport via facilitate diffusion, no gene assigned.

Genes: ACESYO_RS01950, WP_058963365.1, WP_058964239.1, WP_058965730.1, WP_058963193.1, ACESYO_RS16080, WP_058964099.1, ACESYO_RS13425, WP_058963209.1, ACESYO_RS03420, WP_058963447.1, ACESYO_RS09150, WP_058966816.1, WP_058965316.1, ACESYO_RS03435, WP_058965928.1, WP_058964371.1